Pathway: Metabolic pathways - Sphingomonas lacunae (part 6 of 7)
KEGG pathway slan01100
Organism: Sphingomonas lacunae (Prokaryotes > Bacteria > Alphaproteobacteria > Sphingomonas)
Derived from the reference map by orthology, which does not show that the pathway is active here.

[Further reactions]
Guanosine 3',5'-bis(diphosphate) <=> GDP. Guanosine 3',5'-bis(diphosphate) + H2O <=> GDP + Diphosphate (R00336, EC 3.1.7.2). Catalysed by GTP diphosphokinase / guanosine-3',5'-bis(diphosphate) 3'-diphosphatase: GV829_06875.
GDP <=> GTP. GTP + Pyruvate <=> GDP + Phosphoenolpyruvate (R00430, EC 2.7.1.40). Catalysed by pyruvate kinase: pyk.
Xanthosine 5'-phosphate <=> Xanthosine. Xanthosine 5'-phosphate + H2O <=> Xanthosine + Orthophosphate (R02719, EC 3.1.3.5). Catalysed by 5'/3'-nucleotidase: surE, GV829_09065.
dGTP <=> dGMP. dGTP + H2O <=> dGMP + Diphosphate (R01855, EC 3.6.1.-). Catalysed by XTP/dITP diphosphohydrolase: rdgB (GV829_13105).
dGTP <=> Deoxyguanosine. dGTP + H2O <=> Deoxyguanosine + Triphosphate (R01856, EC 3.1.5.1). Catalysed by dGTPase: GV829_13325.
Deoxyguanosine <=> dGMP. dGMP + H2O <=> Deoxyguanosine + Orthophosphate (R01968, EC 3.1.3.5). Catalysed by 5'/3'-nucleotidase: surE, GV829_09065.
Dihydrofolate <=> Folate. Dihydrofolate + NAD+ <=> Folate + NADH + H+ (R02235, EC 1.5.1.3). Catalysed by dihydrofolate reductase: GV829_00520.
Folate <=> Tetrahydrofolate. Tetrahydrofolate + 2 NAD+ <=> Folate + 2 NADH + 2 H+ (R00937, EC 1.5.1.3). Catalysed by dihydrofolate reductase: GV829_00520.
Tetrahydrofolate <=> 10-Formyltetrahydrofolate. 10-Formyltetrahydrofolate + H2O <=> Formate + Tetrahydrofolate (R00944, EC 3.5.1.10). Catalysed by formyltetrahydrofolate deformylase: purU (GV829_01405).
Folinic acid <=> 5,10-Methenyltetrahydrofolate. ATP + Folinic acid + H+ <=> ADP + Orthophosphate + 5,10-Methenyltetrahydrofolate (R02301, EC 6.3.3.2). Catalysed by 5-formyltetrahydrofolate cyclo-ligase: GV829_10920.
Tetrahydrofolate <=> 10-Formyltetrahydrofolate. L-Methionyl-tRNA + 10-Formyltetrahydrofolate <=> Tetrahydrofolate + N-Formylmethionyl-tRNA (R03940, EC 2.1.2.9). Catalysed by methionyl-tRNA formyltransferase: GV829_09440.
Tetrahydrofolate <=> 5,10-Methenyltetrahydrofolate. 5'-Phosphoribosylglycinamide + 5,10-Methenyltetrahydrofolate + H2O <=> 5'-Phosphoribosyl-N-formylglycinamide + Tetrahydrofolate (R04326, EC 2.1.2.2). Catalysed by phosphoribosylglycinamide formyltransferase 1: GV829_09610.
Folate <=> Tetrahydrofolate. Tetrahydrofolate + 2 NADP+ <=> Folate + 2 NADPH + 2 H+ (R00940, EC 1.5.1.3). Catalysed by dihydrofolate reductase: GV829_00520.
Dihydrofolate <=> Folate. Dihydrofolate + NADP+ <=> Folate + NADPH + H+ (R02236, EC 1.5.1.3). Catalysed by dihydrofolate reductase: GV829_00520.
Thiosulfate <=> Sulfite. Thiosulfate + Cyanide ion <=> Sulfite + Thiocyanate (R01931, EC 2.8.1.1). Catalysed by thiosulfate/3-mercaptopyruvate sulfurtransferase: sseA.
AMP <=> Adenine. AMP + H2O <=> Adenine + D-Ribose 5-phosphate (R00182, EC 3.2.2.4). Catalysed by AMP nucleosidase: GV829_11635.
Adenosine <=> Adenine. Adenosine + Orthophosphate <=> Adenine + alpha-D-Ribose 1-phosphate (R01561, EC 2.4.2.1). Catalysed by purine-nucleoside/S-methyl-5'-thioadenosine phosphorylase / adenosine deaminase: pgeF.
AMP <=> Adenine. AMP + Diphosphate <=> Adenine + 5-Phospho-alpha-D-ribose 1-diphosphate (R00190, EC 2.4.2.7). Catalysed by adenine phosphoribosyltransferase: GV829_08775.
ATP <=> AMP. ATP + H2O <=> AMP + Diphosphate (R00087, EC 3.6.1.9). Catalysed by nucleoside triphosphate diphosphatase: mazG.
dATP <=> dADP. dATP + Pyruvate <=> dADP + Phosphoenolpyruvate (R01138, EC 2.7.1.40). Catalysed by pyruvate kinase: pyk.
dADP <=> dAMP. ATP + dAMP <=> ADP + dADP (R01547, EC 2.7.4.3). Catalysed by adenylate kinase: GV829_05370.
dAMP <=> Deoxyadenosine. dAMP + H2O <=> Deoxyadenosine + Orthophosphate (R02088, EC 3.1.3.5). Catalysed by 5'/3'-nucleotidase: surE, GV829_09065.
L-Methionine <=> L-Methionine S-oxide. L-Methionine + Thioredoxin disulfide + H2O <=> L-Methionine S-oxide + Thioredoxin (R02025, EC 1.8.4.14). Catalysed by L-methionine (R)-S-oxide reductase: GV829_08040.
Cob(I)yrinate a,c diamide <=> Adenosyl cobyrinate a,c diamide. Cob(I)yrinate a,c diamide + ATP <=> Adenosyl cobyrinate a,c diamide + Triphosphate (R05220, EC 2.5.1.17). Catalysed by cob(I)alamin adenosyltransferase: GV829_06455.
1-(5'-Phosphoribosyl)-5-amino-4-imidazolecarboxamide <=> 5-Amino-4-imidazolecarboxyamide. 1-(5'-Phosphoribosyl)-5-amino-4-imidazolecarboxamide + Diphosphate <=> 5-Amino-4-imidazolecarboxyamide + 5-Phospho-alpha-D-ribose 1-diphosphate (R04378, EC 2.4.2.7). Catalysed by adenine phosphoribosyltransferase: GV829_08775.
Dimethylallyl diphosphate <=> tRNA containing 6-isopentenyladenosine. Dimethylallyl diphosphate + tRNA adenine <=> Diphosphate + tRNA containing 6-isopentenyladenosine (R01122, EC 2.5.1.75). Catalysed by tRNA dimethylallyltransferase: miaA (GV829_12695).
3-Methyl-2-oxobutanoic acid <=> L-Valine. L-Valine + H2O + NAD+ <=> 3-Methyl-2-oxobutanoic acid + Ammonia + NADH + H+ (R01434, EC 1.4.1.9). Catalysed by leucine dehydrogenase: GV829_12815.
3-Methyl-2-oxobutanoic acid <=> [Dihydrolipoyllysine-residue (2-methylpropanoyl)transferase] S-(2-methylpropanoyl)dihydrolipoyllysine. 3-Methyl-2-oxobutanoic acid + Enzyme N6-(lipoyl)lysine <=> [Dihydrolipoyllysine-residue (2-methylpropanoyl)transferase] S-(2-methylpropanoyl)dihydrolipoyllysine + CO2 (R01701, EC 1.2.4.4). Catalysed by 2-oxoisovalerate dehydrogenase E1 component subunit alpha: GV829_10870; 2-oxoisovalerate dehydrogenase E1 component subunit beta: GV829_10875.
2-Oxobutanoate <=> 2-(alpha-Hydroxypropyl)thiamine diphosphate. 2-Oxobutanoate + Thiamin diphosphate <=> 2-(alpha-Hydroxypropyl)thiamine diphosphate + CO2 (R10996, EC 1.2.4.4). Catalysed by 2-oxoisovalerate dehydrogenase E1 component subunit alpha: GV829_10870; 2-oxoisovalerate dehydrogenase E1 component subunit beta: GV829_10875.
2-(alpha-Hydroxypropyl)thiamine diphosphate <=> Enzyme N6-(S-propyldihydrolipoyl)lysine. 2-(alpha-Hydroxypropyl)thiamine diphosphate + Enzyme N6-(lipoyl)lysine <=> Enzyme N6-(S-propyldihydrolipoyl)lysine + Thiamin diphosphate (R10997, EC 1.2.4.4). Catalysed by 2-oxoisovalerate dehydrogenase E1 component subunit alpha: GV829_10870; 2-oxoisovalerate dehydrogenase E1 component subunit beta: GV829_10875.
(S)-3-Methyl-2-oxopentanoic acid <=> L-Isoleucine. L-Isoleucine + NAD+ + H2O <=> (S)-3-Methyl-2-oxopentanoic acid + Ammonia + NADH + H+ (R02196, EC 1.4.1.9). Catalysed by leucine dehydrogenase: GV829_12815.
(S)-3-Methyl-2-oxopentanoic acid <=> [Dihydrolipoyllysine-residue (2-methylpropanoyl)transferase] S-(2-methylbutanoyl)dihydrolipoyllysine. (S)-3-Methyl-2-oxopentanoic acid + Enzyme N6-(lipoyl)lysine <=> [Dihydrolipoyllysine-residue (2-methylpropanoyl)transferase] S-(2-methylbutanoyl)dihydrolipoyllysine + CO2 (R04225, EC 1.2.4.4). Catalysed by 2-oxoisovalerate dehydrogenase E1 component subunit alpha: GV829_10870; 2-oxoisovalerate dehydrogenase E1 component subunit beta: GV829_10875.
(S)-2-Methylbutanoyl-CoA <=> [Dihydrolipoyllysine-residue (2-methylpropanoyl)transferase] S-(2-methylbutanoyl)dihydrolipoyllysine. (S)-2-Methylbutanoyl-CoA + Enzyme N6-(dihydrolipoyl)lysine <=> CoA + [Dihydrolipoyllysine-residue (2-methylpropanoyl)transferase] S-(2-methylbutanoyl)dihydrolipoyllysine (R03174, EC 2.3.1.168). Catalysed by 2-oxoisovalerate dehydrogenase E2 component (dihydrolipoyl transacylase): GV829_10880.
D-Fructose <=> D-Fructose 6-phosphate. ATP + D-Fructose <=> ADP + D-Fructose 6-phosphate (R00760, EC 2.7.1.4). Catalysed by fructokinase: GV829_10850.
D-Fructose 1-phosphate <=> Glycerone phosphate. D-Fructose 1-phosphate <=> Glycerone phosphate + D-Glyceraldehyde (R02568, EC 4.1.2.13). Catalysed by fructose-bisphosphate aldolase, class I: GV829_10950.
D-Mannose <=> D-Mannose 6-phosphate. Protein N(pi)-phospho-L-histidine + D-Mannose <=> Protein histidine + D-Mannose 6-phosphate (R02630, EC 2.7.1.191). Catalysed by mannose PTS system EIIA component: GV829_09480.
beta-D-Glucose <=> beta-D-Glucose 6-phosphate. ATP + beta-D-Glucose <=> ADP + beta-D-Glucose 6-phosphate (R01600, EC 2.7.1.2). Catalysed by glucokinase: glk.
CTP <=> CMP. CTP + H2O <=> CMP + Diphosphate (R00515, EC 3.6.1.9, 3.6.1.-). Catalysed by nucleoside triphosphate diphosphatase: mazG; nucleoside triphosphate pyrophosphatase: maf (GV829_01535), GV829_04885.
CMP <=> Cytidine. CMP + H2O <=> Cytidine + Orthophosphate (R00511, EC 3.1.3.5). Catalysed by 5'/3'-nucleotidase: surE, GV829_09065.
Cytidine <=> Uridine. Cytidine + H2O <=> Uridine + Ammonia (R01878, EC 3.5.4.5). Catalysed by cytidine deaminase: GV829_13005.
CDP <=> CMP. ATP + CMP <=> ADP + CDP (R00512, EC 2.7.4.25). Catalysed by CMP/dCMP kinase: GV829_08330.
dCTP <=> dUTP. dCTP + H2O <=> dUTP + Ammonia (R02325, EC 3.5.4.13). Catalysed by dCTP deaminase: GV829_13010.
dUDP <=> dUMP. ATP + dUMP <=> ADP + dUDP (R02098, EC 2.7.4.9). Catalysed by dTMP kinase: GV829_12385.
L-Serine <=> 5,10-Methylenetetrahydromethanopterin. L-Serine + 5,6,7,8-Tetrahydromethanopterin <=> 5,10-Methylenetetrahydromethanopterin + Glycine + H2O (R09099, EC 2.1.2.1). Catalysed by glycine hydroxymethyltransferase: GV829_09820.
N-Acetyl-D-glucosamine <=> N-Acetyl-alpha-D-glucosamine 1-phosphate. N-Acetyl-D-glucosamine + ATP <=> N-Acetyl-alpha-D-glucosamine 1-phosphate + ADP (R08968, EC 2.7.1.162, 2.7.1.-). Catalysed by N-acetylmuramate 1-kinase: GV829_11670.
Chitobiose <=> N-Acetyl-D-glucosamine. Chitobiose + H2O <=> 2 N-Acetyl-D-glucosamine (R00022, EC 3.2.1.52). Catalysed by beta-N-acetylhexosaminidase: nagZ (GV829_13460).
Uroporphyrinogen I <=> Coproporphyrinogen I. Uroporphyrinogen I <=> Coproporphyrinogen I + 4 CO2 (R04972, EC 4.1.1.37). Catalysed by uroporphyrinogen decarboxylase: GV829_04875.
Heme <=> Heme O. Heme + H2O + trans,trans-Farnesyl diphosphate <=> Heme O + Diphosphate (R07411, EC 2.5.1.141). Catalysed by heme o synthase: GV829_03145.
Heme O <=> Heme A. Heme O + H2O + 2 Acceptor <=> Heme A + 2 Reduced acceptor (R07412, EC 1.17.99.9). Catalysed by heme a synthase: GV829_00455.
L-Proline <=> Hydroxyproline. L-Proline + 2-Oxoglutarate + Oxygen <=> Hydroxyproline + Succinate + CO2 (R01252, EC 1.14.11.2). Catalysed by prolyl 4-hydroxylase: GV829_12825.
Hydroxyproline <=> L-1-Pyrroline-3-hydroxy-5-carboxylate. Hydroxyproline + NAD+ <=> L-1-Pyrroline-3-hydroxy-5-carboxylate + NADH + H+ (R03291, EC 1.5.1.2). Catalysed by pyrroline-5-carboxylate reductase: GV829_02955.
Hydroxyproline <=> L-1-Pyrroline-3-hydroxy-5-carboxylate. Hydroxyproline + NADP+ <=> L-1-Pyrroline-3-hydroxy-5-carboxylate + NADPH + H+ (R03293, EC 1.5.1.2). Catalysed by pyrroline-5-carboxylate reductase: GV829_02955.
alpha-D-Ribose 1-phosphate <=> D-Ribose 5-phosphate (R01057, EC 5.4.2.2). Catalysed by phosphoglucomutase: GV829_11835.
UMP <=> UTP. UTP + H2O <=> UMP + Diphosphate (R00662, EC 3.6.1.9, 3.6.1.-). Catalysed by nucleoside triphosphate diphosphatase: mazG; nucleoside triphosphate pyrophosphatase: maf, GV829_04885.
UMP <=> Uridine. UMP + H2O <=> Uridine + Orthophosphate (R00963, EC 3.1.3.5). Catalysed by 5'/3'-nucleotidase: surE, GV829_09065.
Thiamin diphosphate <=> Thiamin triphosphate. Thiamin diphosphate + ADP <=> Thiamin triphosphate + AMP (R11319, EC 2.7.4.3). Catalysed by adenylate kinase: GV829_05370.
Inositol 1-phosphate <=> myo-Inositol. Inositol 1-phosphate + H2O <=> myo-Inositol + Orthophosphate (R01185, EC 3.1.3.25). Catalysed by myo-inositol-1(or 4)-monophosphatase: GV829_07190, GV829_10965.
2-Polyprenyl-6-methoxyphenol <=> 2-Polyprenyl-6-methoxy-1,4-benzoquinone. 2-Polyprenyl-6-methoxyphenol + Oxygen <=> 2-Polyprenyl-6-methoxy-1,4-benzoquinone + H2O (R08773, EC 1.14.13.-). Catalysed by 2-octaprenyl-6-methoxyphenol hydroxylase: GV829_00630.
2-Polyprenyl-6-methoxy-1,4-benzoquinone <=> 2-Polyprenyl-3-methyl-6-methoxy-1,4-benzoquinone. 2-Polyprenyl-6-methoxy-1,4-benzoquinone + S-Adenosyl-L-methionine <=> 2-Polyprenyl-3-methyl-6-methoxy-1,4-benzoquinone + S-Adenosyl-L-homocysteine (R08774). Catalysed by demethylmenaquinone methyltransferase / 2-methoxy-6-polyprenyl-1,4-benzoquinol methylase: GV829_14135.
2-Polyprenyl-3-methyl-6-methoxy-1,4-benzoquinone <=> 2-Polyprenyl-3-methyl-5-hydroxy-6-methoxy-1,4-benzoquinone. 2-Polyprenyl-3-methyl-6-methoxy-1,4-benzoquinone + Reduced acceptor + Oxygen <=> 2-Polyprenyl-3-methyl-5-hydroxy-6-methoxy-1,4-benzoquinone + Acceptor + H2O (R08775, EC 1.14.13.-). Catalysed by 3-demethoxyubiquinol 3-hydroxylase: GV829_07165.
Links Ubiquinol and Ubiquinone. 2 Ubiquinol + Oxygen + 4 H+ <=> 2 Ubiquinone + 2 H2O + 4 H+ (R11325, EC 7.1.1.7). Catalysed by cytochrome bd ubiquinol oxidase subunit I: GV829_00805; cytochrome bd ubiquinol oxidase subunit II: cydB (GV829_00810).
Carboxynorspermidine <=> Norspermidine. Carboxynorspermidine <=> Norspermidine + CO2 (R09082, EC 4.1.1.96). Catalysed by carboxynorspermidine decarboxylase: GV829_12025.
meso-2,6-Diaminoheptanedioate <=> UDP-N-acetylmuramoyl-L-alanyl-gamma-D-glutamyl-meso-2,6-diaminopimelate. ATP + UDP-N-acetylmuramoyl-L-alanyl-D-glutamate + meso-2,6-Diaminoheptanedioate <=> ADP + Orthophosphate + UDP-N-acetylmuramoyl-L-alanyl-gamma-D-glutamyl-meso-2,6-diaminopimelate (R02788, EC 6.3.2.13). Catalysed by UDP-N-acetylmuramoyl-L-alanyl-D-glutamate--2,6-diaminopimelate ligase: GV829_13390.
UDP-N-acetylmuramoyl-L-alanyl-gamma-D-glutamyl-meso-2,6-diaminopimelate <=> UDP-N-acetylmuramoyl-L-alanyl-D-glutamyl-6-carboxy-L-lysyl-D-alanyl-D-alanine. ATP + UDP-N-acetylmuramoyl-L-alanyl-gamma-D-glutamyl-meso-2,6-diaminopimelate + D-Alanyl-D-alanine <=> ADP + Orthophosphate + UDP-N-acetylmuramoyl-L-alanyl-D-glutamyl-6-carboxy-L-lysyl-D-alanyl-D-alanine (R04617, EC 6.3.2.10). Catalysed by UDP-N-acetylmuramoyl-tripeptide--D-alanyl-D-alanine ligase: GV829_13385.
UDP-N-acetylmuramoyl-L-alanyl-D-glutamyl-6-carboxy-L-lysyl-D-alanyl-D-alanine <=> Undecaprenyl-diphospho-N-acetylmuramoyl-L-alanyl-D-glutamyl-meso-2,6-diaminopimeloyl-D-alanyl-D-alanine. UDP-N-acetylmuramoyl-L-alanyl-D-glutamyl-6-carboxy-L-lysyl-D-alanyl-D-alanine + di-trans,poly-cis-Undecaprenyl phosphate <=> UMP + Undecaprenyl-diphospho-N-acetylmuramoyl-L-alanyl-D-glutamyl-meso-2,6-diaminopimeloyl-D-alanyl-D-alanine (R05630, EC 2.7.8.13). Catalysed by phospho-N-acetylmuramoyl-pentapeptide-transferase: GV829_13380.
Undecaprenyl-diphospho-N-acetylmuramoyl-L-alanyl-D-glutamyl-meso-2,6-diaminopimeloyl-D-alanyl-D-alanine <=> Undecaprenyl-diphospho-N-acetylmuramoyl-(N-acetylglucosamine)-L-alanyl-D-glutamyl-meso-2,6-diaminopimeloyl-D-alanyl-D-alanine. Undecaprenyl-diphospho-N-acetylmuramoyl-L-alanyl-D-glutamyl-meso-2,6-diaminopimeloyl-D-alanyl-D-alanine + UDP-N-acetyl-alpha-D-glucosamine <=> Undecaprenyl-diphospho-N-acetylmuramoyl-(N-acetylglucosamine)-L-alanyl-D-glutamyl-meso-2,6-diaminopimeloyl-D-alanyl-D-alanine + UDP (R05032, EC 2.4.1.227). Catalysed by UDP-N-acetylglucosamine--N-acetylmuramyl-(pentapeptide) pyrophosphoryl-undecaprenol N-acetylglucosamine transferase: murG (GV829_13365).
UDP-glucose <=> D-Glucose 1-phosphate. UDP-glucose + H2O <=> UMP + D-Glucose 1-phosphate (R00287, EC 3.6.1.9). Catalysed by nucleoside triphosphate diphosphatase: mazG.
Sucrose <=> D-Glucose + D-Fructose. Sucrose + H2O <=> D-Fructose + D-Glucose (R00801, EC 3.2.1.20). Catalysed by alpha-glucosidase: GV829_02735, GV829_02740.
D-Glucose <=> Sucrose. D-Glucose + Levan <=> Sucrose + Levan (R05140, EC 2.4.1.10). Catalysed by levansucrase: GV829_10845.
Cellobiose <=> D-Glucose. Cellobiose + H2O <=> 2 D-Glucose (R00306, EC 3.2.1.21). Catalysed by beta-glucosidase: GV829_03715, GV829_09160.
Cellodextrin <=> Cellobiose. Cellodextrin + (n-2) H2O <=> (n-2) D-Glucose + Cellobiose (R02887, EC 3.2.1.21). Catalysed by beta-glucosidase: GV829_03715, GV829_09160.
beta-D-Glucoside <=> D-Glucose. beta-D-Glucoside + H2O <=> D-Glucose + ROH (R03527, EC 3.2.1.21). Catalysed by beta-glucosidase: GV829_03715, GV829_09160.
D-Glucuronolactone <=> D-Glucarate. D-Glucuronolactone + NAD+ + 2 H2O <=> D-Glucarate + NADH + H+ (R02957, EC 1.2.1.3). Catalysed by aldehyde dehydrogenase (NAD+): GV829_02460, GV829_04740.
O-Succinyl-L-homoserine <=> L-Homocysteine. O-Succinyl-L-homoserine + Hydrogen sulfide <=> L-Homocysteine + Succinate (R01288, EC 2.5.1.-). Catalysed by O-succinylhomoserine sulfhydrylase: GV829_10745.
Indole-3-acetaldehyde <=> Indole-3-acetate. Indole-3-acetaldehyde + NAD+ + H2O <=> Indole-3-acetate + NADH + H+ (R02678, EC 1.2.1.3). Catalysed by aldehyde dehydrogenase (NAD+): GV829_02460, GV829_04740.
(Indol-3-yl)acetamide <=> Indole-3-acetate. (Indol-3-yl)acetamide + H2O <=> Indole-3-acetate + Ammonia (R03096, EC 3.5.1.4). Catalysed by amidase: GV829_01770, GV829_09970.
3,4-Dihydroxyphenylacetaldehyde <=> 3,4-Dihydroxyphenylacetate. 3,4-Dihydroxyphenylacetaldehyde + NAD+ + H2O <=> 3,4-Dihydroxyphenylacetate + NADH + H+ (R03300, EC 1.2.1.39). Catalysed by phenylacetaldehyde dehydrogenase: GV829_05945, GV829_05965.
Formylanthranilate <=> Anthranilate. Formylanthranilate + H2O <=> Formate + Anthranilate (R00988, EC 3.5.1.9). Catalysed by arylformamidase: GV829_06265.
3-Hydroxyanthranilate <=> Cinnavalininate. 2 3-Hydroxyanthranilate + 4 Oxygen <=> Cinnavalininate + 2 Superoxide + 2 Hydrogen peroxide + 2 H+ (R02670, EC 1.11.1.21). Catalysed by catalase-peroxidase: katG.
Nicotinate D-ribonucleotide <=> Deamino-NAD+. Deamino-NAD+ + H2O <=> AMP + Nicotinate D-ribonucleotide (R03004, EC 3.6.1.22, 3.6.1.9). Catalysed by NAD+ diphosphatase: nudC (GV829_04420); nucleoside triphosphate diphosphatase: mazG.
Nicotinate D-ribonucleotide <=> Nicotinate D-ribonucleoside. Nicotinate D-ribonucleotide + H2O <=> Nicotinate D-ribonucleoside + Orthophosphate (R03346, EC 3.1.3.5). Catalysed by 5'/3'-nucleotidase: surE, GV829_09065.
NAD+ <=> NADP+. ATP + NAD+ <=> ADP + NADP+ (R00104, EC 2.7.1.23). Catalysed by NAD+ kinase: GV829_11725.
NAD+ <=> Nicotinamide. NAD+ + Histone N6-acetyl-L-lysine + H2O <=> Nicotinamide + Histone-L-lysine + O-Acetyl-ADP-ribose + H+ (R10633, EC 2.3.1.286). Catalysed by NAD-dependent protein deacetylase/lipoamidase: GV829_14175.
NAD+ <=> Nicotinamide. NAD+ + Protein N6-acetyl-L-lysine + H2O <=> Nicotinamide + Protein lysine + O-Acetyl-ADP-ribose + H+ (R10634, EC 2.3.1.286). Catalysed by NAD-dependent protein deacetylase/lipoamidase: GV829_14175.
NAD+ <=> NADP+. NADPH + NAD+ + H+ <=> NADP+ + NADH + H+ (R13176, EC 7.1.1.1). Catalysed by proton-translocating NAD(P)+ transhydrogenase subunit alpha: GV829_13600, GV829_13605; proton-translocating NAD(P)+ transhydrogenase subunit beta: GV829_13595.
dGDP <=> dGTP. dGTP + Pyruvate <=> dGDP + Phosphoenolpyruvate (R01858, EC 2.7.1.40). Catalysed by pyruvate kinase: pyk.
dGDP <=> dGMP. ATP + dGMP <=> ADP + dGDP (R02090, EC 2.7.4.8). Catalysed by guanylate kinase: gmk.
dCDP <=> dCMP. ATP + dCMP <=> ADP + dCDP (R01665, EC 2.7.4.25). Catalysed by CMP/dCMP kinase: GV829_08330.
4-Methyl-2-oxopentanoate <=> L-Leucine. L-Leucine + H2O + NAD+ <=> 4-Methyl-2-oxopentanoate + Ammonia + NADH + H+ (R01088, EC 1.4.1.9). Catalysed by leucine dehydrogenase: GV829_12815.
Links Enzyme N6-(lipoyl)lysine + 4-Methyl-2-oxopentanoate and [Dihydrolipoyllysine-residue (2-methylpropanoyl)transferase] S-(3-methylbutanoyl)dihydrolipoyllysine. 4-Methyl-2-oxopentanoate + Enzyme N6-(lipoyl)lysine <=> [Dihydrolipoyllysine-residue (2-methylpropanoyl)transferase] S-(3-methylbutanoyl)dihydrolipoyllysine + CO2 (R01702, EC 1.2.4.4). Catalysed by 2-oxoisovalerate dehydrogenase E1 component subunit alpha: GV829_10870; 2-oxoisovalerate dehydrogenase E1 component subunit beta: GV829_10875.
GDP-mannose <=> GDP-L-gulose (R07672, EC 5.1.3.18). Catalysed by GDP-D-mannose 3', 5'-epimerase: GV829_10155.
GDP-L-gulose <=> GDP-L-galactose (R07673, EC 5.1.3.-). Catalysed by GDP-D-mannose 3', 5'-epimerase: GV829_10155.
L-Alanine <=> Pyruvate. L-Alanine + NAD+ + H2O <=> Pyruvate + Ammonia + NADH + H+ (R00396, EC 1.4.1.1). Catalysed by alanine dehydrogenase: ald (GV829_13920).
L-Alanine <=> D-Alanine (R00401, EC 5.1.1.1). Catalysed by alanine racemase: alr (GV829_12160).
4-Guanidinobutanamide <=> 4-Guanidinobutanoate. 4-Guanidinobutanamide + H2O <=> 4-Guanidinobutanoate + Ammonia (R03180, EC 3.5.1.4). Catalysed by amidase: GV829_01770, GV829_09970.
Indole <=> L-Tryptophan. L-Serine + Indole <=> L-Tryptophan + H2O (R00674, EC 4.2.1.20). Catalysed by tryptophan synthase alpha chain: GV829_10645; tryptophan synthase beta chain: trpB.
Pyridoxal phosphate <=> Pyridoxamine phosphate. Pyridoxamine phosphate + H2O + Oxygen <=> Pyridoxal phosphate + Ammonia + Hydrogen peroxide (R00277, EC 1.4.3.5). Catalysed by pyridoxamine 5'-phosphate oxidase: pdxH, GV829_12290.
D-Gluconic acid <=> D-Glucono-1,5-lactone. D-Glucono-1,5-lactone + H2O <=> D-Gluconic acid (R01519, EC 3.1.1.17). Catalysed by gluconolactonase: GV829_05720.
2-Dehydro-3-deoxy-D-gluconate <=> (4S)-4,6-Dihydroxy-2,5-dioxohexanoate. 2-Dehydro-3-deoxy-D-gluconate + NAD+ <=> (4S)-4,6-Dihydroxy-2,5-dioxohexanoate + NADH + H+ (R01542, EC 1.1.1.127). Catalysed by 2-dehydro-3-deoxy-D-gluconate 5-dehydrogenase: kduD (GV829_00230).
O-Phospho-L-serine <=> L-Cysteine. O-Phospho-L-serine + Hydrogen sulfide <=> L-Cysteine + Orthophosphate (R07274, EC 2.5.1.47). Catalysed by cysteine synthase: cysK, GV829_13425.
Tryptamine <=> Indole-3-acetaldehyde. Tryptamine + H2O + Oxygen <=> Indole-3-acetaldehyde + Ammonia + Hydrogen peroxide (R02173, EC 1.4.3.4). Catalysed by monoamine oxidase: GV829_08260.
Androstenedione <=> Androsta-1,4-diene-3,17-dione. Androstenedione + Acceptor <=> Androsta-1,4-diene-3,17-dione + Reduced acceptor (R09884, EC 1.3.99.4). Catalysed by 3-oxosteroid 1-dehydrogenase: GV829_01815.
Androsta-1,4-diene-3,17-dione <=> 9alpha-Hydroxyandrosta-1,4-diene-3,17-dione. Androsta-1,4-diene-3,17-dione + 2 Reduced ferredoxin + 2 H+ + Oxygen <=> 9alpha-Hydroxyandrosta-1,4-diene-3,17-dione + 2 Oxidized ferredoxin + H2O (R09860, EC 1.14.15.30). Catalysed by 3-ketosteroid 9alpha-monooxygenase subunit A: GV829_01745.
3-Hydroxy-9,10-secoandrosta-1,3,5(10)-triene-9,17-dione <=> 3,4-Dihydroxy-9,10-secoandrosta-1,3,5(10)-triene-9,17-dione. 3-Hydroxy-9,10-secoandrosta-1,3,5(10)-triene-9,17-dione + Reduced FMN + Oxygen <=> 3,4-Dihydroxy-9,10-secoandrosta-1,3,5(10)-triene-9,17-dione + FMN + H2O (R09819, EC 1.14.14.12). Catalysed by 3-hydroxy-9,10-secoandrosta-1,3,5(10)-triene-9,17-dione monooxygenase: GV829_01870.
3,4-Dihydroxy-9,10-secoandrosta-1,3,5(10)-triene-9,17-dione <=> 3-Hydroxy-5,9,17-trioxo-4,5:9,10-disecoandrosta-1(10),2-dien-4-oate. 3,4-Dihydroxy-9,10-secoandrosta-1,3,5(10)-triene-9,17-dione + Oxygen <=> 3-Hydroxy-5,9,17-trioxo-4,5:9,10-disecoandrosta-1(10),2-dien-4-oate (R04597, EC 1.13.11.25). Catalysed by 3,4-dihydroxy-9,10-secoandrosta-1,3,5(10)-triene-9,17-dione 4,5-dioxygenase: GV829_01880.
3-Hydroxy-5,9,17-trioxo-4,5:9,10-disecoandrosta-1(10),2-dien-4-oate <=> 3-[(3aS,4S,7aS)-7a-Methyl-1,5-dioxo-octahydro-1H-inden-4-yl]propanoate. 3-Hydroxy-5,9,17-trioxo-4,5:9,10-disecoandrosta-1(10),2-dien-4-oate + H2O <=> 3-[(3aS,4S,7aS)-7a-Methyl-1,5-dioxo-octahydro-1H-inden-4-yl]propanoate + (2Z,4Z)-2-Hydroxyhexa-2,4-dienoate (R09883, EC 3.7.1.17). Catalysed by 4,5:9,10-diseco-3-hydroxy-5,9,17-trioxoandrosta-1(10),2-diene-4-oate hydrolase: GV829_01865.
3-[(3aS,4S,7aS)-7a-Methyl-1,5-dioxo-octahydro-1H-inden-4-yl]propanoate <=> 3-[(3aS,4S,7aS)-7a-Methyl-1,5-dioxo-octahydro-1H-inden-4-yl]propanoyl-CoA. ATP + 3-[(3aS,4S,7aS)-7a-Methyl-1,5-dioxo-octahydro-1H-inden-4-yl]propanoate + CoA <=> AMP + Diphosphate + 3-[(3aS,4S,7aS)-7a-Methyl-1,5-dioxo-octahydro-1H-inden-4-yl]propanoyl-CoA (R10769, EC 6.2.1.41). Catalysed by HIP---CoA ligase: GV829_01960.
Thymidine <=> dTMP. ATP + Thymidine <=> ADP + dTMP (R01567, EC 2.7.1.21). Catalysed by thymidine kinase: GV829_04365.
dTTP <=> dTMP. dTTP + H2O <=> dTMP + Diphosphate (R11323, EC 3.6.1.9, 3.6.1.-). Catalysed by nucleoside triphosphate diphosphatase: mazG; nucleoside triphosphate pyrophosphatase: maf, GV829_04885.
Thymidine <=> dTMP. dTMP + H2O <=> Thymidine + Orthophosphate (R01569, EC 3.1.3.5). Catalysed by 5'/3'-nucleotidase: surE, GV829_09065.
3-Hydroxypimeloyl-CoA <=> 3-Oxopimeloyl-CoA. 3-Hydroxypimeloyl-CoA + NAD+ <=> 3-Oxopimeloyl-CoA + NADH + H+ (R05305, EC 1.1.1.35). Catalysed by 3-hydroxyacyl-CoA dehydrogenase: GV829_03780.
Biotin <=> Biotinyl-5'-AMP. ATP + Biotin <=> Diphosphate + Biotinyl-5'-AMP (R01074, EC 6.3.4.15). Catalysed by BirA family transcriptional regulator, biotin operon repressor / biotin---[acetyl-CoA-carboxylase] ligase: GV829_11055.
Biotinyl-5'-AMP <=> Holo-[carboxylase]. Biotinyl-5'-AMP + Apo-[carboxylase] <=> AMP + Holo-[carboxylase] (R05145, EC 6.3.4.15). Catalysed by BirA family transcriptional regulator, biotin operon repressor / biotin---[acetyl-CoA-carboxylase] ligase: GV829_11055.
HCO3- <=> CO2. HCO3- + H+ <=> CO2 + H2O (R10092, EC 4.2.1.1). Catalysed by carbonic anhydrase: GV829_12295.
Maltose <=> D-Glucose. Maltose + H2O <=> 2 D-Glucose (R00028, EC 3.2.1.20). Catalysed by alpha-glucosidase: GV829_02735, GV829_02740.
Tetrahydrobiopterin <=> 4a-Hydroxytetrahydrobiopterin. L-Phenylalanine + Tetrahydrobiopterin + Oxygen <=> L-Tyrosine + 4a-Hydroxytetrahydrobiopterin (R07211, EC 1.14.16.1). Catalysed by phenylalanine-4-hydroxylase: GV829_13950.
4a-Hydroxytetrahydrobiopterin <=> Dihydrobiopterin. 4a-Hydroxytetrahydrobiopterin <=> Dihydrobiopterin + H2O (R04734, EC 4.2.1.96). Catalysed by 4a-hydroxytetrahydrobiopterin dehydratase: GV829_03095.
Tetrahydrobiopterin <=> 7,8-Dihydrobiopterin. Tetrahydrobiopterin + NADP+ <=> 7,8-Dihydrobiopterin + NADPH + H+ (R11765, EC 1.5.1.3). Catalysed by dihydrofolate reductase: GV829_00520.
Naringenin <=> Naringenin 7-O-beta-D-glucoside. Naringenin 7-O-beta-D-glucoside + H2O <=> Naringenin + beta-D-Glucose (R13081, EC 3.2.1.21). Catalysed by beta-glucosidase: GV829_03715, GV829_09160.
Tyramine <=> 4-Hydroxyphenylacetaldehyde. Tyramine + H2O + Oxygen <=> 4-Hydroxyphenylacetaldehyde + Ammonia + Hydrogen peroxide (R02382, EC 1.4.3.4). Catalysed by monoamine oxidase: GV829_08260.
(S)-4-Hydroxymandelonitrile <=> Dhurrin. Dhurrin + H2O <=> (S)-4-Hydroxymandelonitrile + beta-D-Glucose (R10035, EC 3.2.1.21). Catalysed by beta-glucosidase: GV829_03715, GV829_09160.
S-(Hydroxymethyl)glutathione <=> S-Formylglutathione. S-(Hydroxymethyl)glutathione + NAD+ <=> S-Formylglutathione + NADH + H+ (R06983, EC 1.1.1.284). Catalysed by S-(hydroxymethyl)glutathione dehydrogenase / alcohol dehydrogenase: GV829_03760, GV829_12500.
S-Formylglutathione <=> Formate. S-Formylglutathione + H2O <=> Formate + Glutathione (R00527, EC 3.1.2.12). Catalysed by S-formylglutathione hydrolase: fghA (GV829_03025).
(GalNAc)2 (GlcA)1 (S)2 <=> DWA-2. G12336 + H2O <=> DWA-2 + N-Acetylgalactosamine 4-sulfate (R07825, EC 3.2.1.35). Catalysed by hyaluronoglucosaminidase: GV829_11790.
Methyl acetate <=> Acetate. Methyl acetate + H2O <=> Acetate + Methanol (R10705, EC 3.1.1.114). Catalysed by methyl acetate hydrolase: GV829_04155.
Dopamine <=> 3,4-Dihydroxyphenylacetaldehyde. Dopamine + H2O + Oxygen <=> 3,4-Dihydroxyphenylacetaldehyde + Ammonia + Hydrogen peroxide (R04300, EC 1.4.3.4). Catalysed by monoamine oxidase: GV829_08260.
3-Methoxytyramine <=> 3-Methoxy-4-hydroxyphenylacetaldehyde. 3-Methoxytyramine + H2O + Oxygen <=> 3-Methoxy-4-hydroxyphenylacetaldehyde + Hydrogen peroxide + Ammonia (R04890, EC 1.4.3.4). Catalysed by monoamine oxidase: GV829_08260.
5-Oxoproline <=> L-Glutamate. ATP + 5-Oxoproline + 2 H2O <=> ADP + Orthophosphate + L-Glutamate (R00251, EC 3.5.2.9). Catalysed by 5-oxoprolinase (ATP-hydrolysing): GV829_06435.
Propanoate <=> Propanoyl-CoA. ATP + Propanoate + CoA <=> AMP + Diphosphate + Propanoyl-CoA (R00925, EC 6.2.1.1, 6.2.1.17). Catalysed by acetyl-CoA synthetase: acs; propionyl-CoA synthetase: GV829_08915.
myo-Inositol 4-phosphate <=> myo-Inositol. myo-Inositol 4-phosphate + H2O <=> myo-Inositol + Orthophosphate (R01186, EC 3.1.3.25). Catalysed by myo-inositol-1(or 4)-monophosphatase: GV829_07190, GV829_10965.
Agmatine <=> N-Carbamoylputrescine. Agmatine + H2O <=> N-Carbamoylputrescine + Ammonia (R01416, EC 3.5.3.12). Catalysed by agmatine deiminase: GV829_09770.
N-Carbamoylputrescine <=> Putrescine. N-Carbamoylputrescine + H2O <=> Putrescine + CO2 + Ammonia (R01152, EC 3.5.1.53). Catalysed by N-carbamoylputrescine amidase: aguB (GV829_14200).
4-Aminobutyraldehyde <=> 4-Aminobutanoate. 4-Aminobutyraldehyde + NADP+ + H2O <=> 4-Aminobutanoate + NADPH + H+ (R01986, EC 1.2.1.3). Catalysed by aldehyde dehydrogenase (NAD+): GV829_02460, GV829_04740.
4-Aminobutyraldehyde <=> 4-Aminobutanoate. 4-Aminobutyraldehyde + NAD+ + H2O <=> 4-Aminobutanoate + NADH + H+ (R02549, EC 1.2.1.3). Catalysed by aldehyde dehydrogenase (NAD+): GV829_02460, GV829_04740.
Carboxyspermidine <=> Spermidine. Carboxyspermidine <=> Spermidine + CO2 (R09081, EC 4.1.1.96). Catalysed by carboxynorspermidine decarboxylase: GV829_12025.
Agmatine <=> N1-[(S)-3-amino-3-carboxypropyl]agmatine. N1-[(S)-3-amino-3-carboxypropyl]agmatine + NADP+ + H2O <=> Agmatine + L-Aspartate 4-semialdehyde + NADPH + H+ (R13291, EC 1.5.1.55). Catalysed by carboxyaminopropylagmatine dehydrogenase: GV829_12030.
5-Hydroxy-N-formylkynurenine <=> 5-Hydroxykynurenine. 5-Hydroxy-N-formylkynurenine + H2O <=> 5-Hydroxykynurenine + Formate (R04911, EC 3.5.1.9). Catalysed by arylformamidase: GV829_06265.
L-Noradrenaline <=> 3,4-Dihydroxymandelaldehyde. L-Noradrenaline + H2O + Oxygen <=> 3,4-Dihydroxymandelaldehyde + Ammonia + Hydrogen peroxide (R02532, EC 1.4.3.4). Catalysed by monoamine oxidase: GV829_08260.
3,4-Dihydroxymandelaldehyde <=> L-Adrenaline. L-Adrenaline + H2O + Oxygen <=> 3,4-Dihydroxymandelaldehyde + Methylamine + Hydrogen peroxide (R02919, EC 1.4.3.4). Catalysed by monoamine oxidase: GV829_08260.
L-Metanephrine <=> 3-Methoxy-4-hydroxyphenylglycolaldehyde. L-Metanephrine + H2O + Oxygen <=> 3-Methoxy-4-hydroxyphenylglycolaldehyde + Hydrogen peroxide + Methylamine (R04894, EC 1.4.3.4). Catalysed by monoamine oxidase: GV829_08260.
3,4-Dihydroxymandelaldehyde <=> 3,4-Dihydroxyphenylethyleneglycol. 3,4-Dihydroxyphenylethyleneglycol + NAD+ <=> 3,4-Dihydroxymandelaldehyde + NADH + H+ (R04880, EC 1.1.1.1). Catalysed by S-(hydroxymethyl)glutathione dehydrogenase / alcohol dehydrogenase: GV829_03760, GV829_12500.
